P3_C2 (Mvgnu/glyclact), a genome-scale metabolic model of an organism or community that the file does not name: subsystems with one or two reactions
The model file names no subsystems; reactions are grouped by the subsystem or pathway that their identifiers have in BiGG, VMH, KEGG or MetaCyc, so a group may be only a fragment of its pathway.

1 2 Propanediol Catabolism
1. R Propane 1 2 diol dehydratase
   (R)-Propane-1,2-diol → H2O + Propanal  (cytosol)

Benzoate degradation
1. 3-oxoadipyl-CoA thiolase, EC 2.3.1.16, 2.3.1.174
   CoA + 3-Oxoadipyl-CoA → Acetyl-CoA + Succinyl-CoA  (cytosol)
   Genes: JDLLKACB_02557

Urea cycle and metabolism of amino groups
1. 4-Aminobutyraldehyde:NAD+ oxidoreductase, EC 1.2.1.3
   4-Aminobutanal + H2O + NADP+ ⇌ 4-Aminobutanoate + 2 H+ + NADPH  (cytosol)
   Genes: JDLLKACB_02733 or JDLLKACB_02791

Alternate Carbon, Ascorbate and Aldarate Metabolism
1. 5 dehydro 4 deoxyglucarate dehydratase   decarboxylating
   5-Dehydro-4-deoxy-D-glucarate + H+ → 2 5 Dioxopentanoate + CO2 + H2O  (cytosol)
   Genes: JDLLKACB_02211
2. Ketoglutarate semialdehyde dehydrogenase
   2 5 Dioxopentanoate + H2O + NADP+ ⇌ 2-Oxoglutarate + 2 H+ + NADPH  (cytosol)
   Genes: JDLLKACB_02209

Other Amino Acid Metabolism
1. 4 acetamidobutyrate deacetylase, EC 3.5.1.63
   4 Acetamidobutanoate + H2O → 4-Aminobutanoate + Acetate  (cytosol)
2. NH4OH dissociation
   H+ + Ammonium hydroxide ⇌ H2O + Ammonium  (cytosol)

Aminosugars metabolism
1. Phosphoacetylglucosamine mutase, EC 5.4.2.3
   N-Acetyl-D-glucosamine 6-phosphate ⇌ N-Acetyl-D-glucosamine 1-phosphate  (cytosol)
   Genes: JDLLKACB_02341

Alternate Carbon, Butanediol Metabolism
1. Acetoin dehydrogenase
   R Acetoin + CoA + NAD+ → Acetaldehyde + Acetyl-CoA + H+ + NADH  (cytosol)
   Genes: JDLLKACB_01898

Nucleotides and nucleic acids
1. Deoxycytidine kinase, EC 2.7.1.145, 2.7.1.213, 2.7.1.74
   ATP + Deoxycytidine → ADP + DCMP + H+  (cytosol)
2. Uricase, EC 1.7.3.3
   2 H2O + O2 + Urate → Allantoin + CO2 + Hydrogen peroxide  (cytosol)
   Genes: JDLLKACB_03069

Selenoamino acid metabolism
1. Selenate adenylyltransferase, EC 2.7.7.4
   ATP + H+ + Selenate → Adenylylselenate + Diphosphate  (cytosol)
2. Adenylyl-selenate kinase, EC 2.7.1.25
   Adenylylselenate + ATP → 3'-Phosphoadenylylselenate + ADP + H+  (cytosol)

Phosphonate and phosphinate metabolism
1. 2 aminoethylphosphonate pyruvate transaminase
   2-Aminoethylphosphonate + Pyruvate ⇌ L-Alanine + Phosphonoacetaldehyde + H+  (cytosol)
2. Phosphonoacetaldehyde hydrolase
   H2O + Phosphonoacetaldehyde → Acetaldehyde + Phosphate  (cytosol)
   Genes: JDLLKACB_00659

Purine metabolism (De novo)
1. Phosphoribosylaminoimidazole carboxylase  ATP dependent
   5-amino-1-(5-phospho-D-ribosyl)imidazole + ATP + CO2 + H2O → 5-amino-1-(5-phospho-D-ribosyl)imidazole-4-carboxylate + ADP + 2 H+ + Phosphate  (cytosol)
2. Phosphoribosylamine---glycine ligase, EC 6.3.4.13
   ATP + Glycine + 5-Phospho-beta-D-ribosylamine ⇌ ADP + N1-(5-Phospho-D-ribosyl)glycinamide + H+ + Phosphate  (cytosol)

IMP Biosynthesis
1. Phosphoribosylaminoimidazole carboxylase, EC 4.1.1.21
   5-amino-1-(5-phospho-D-ribosyl)imidazole + CO2 ⇌ 5-amino-1-(5-phospho-D-ribosyl)imidazole-4-carboxylate + H+  (cytosol)
   Genes: JDLLKACB_03540 and JDLLKACB_03541

Lysine degradation
1. ALDH_1
   H2O + (S)-Methylmalonate semialdehyde + NAD+ ⇌ 2 H+ + Methylmalonate + NADH  (cytosol)

beta-Alanine metabolism
1. Nalpha-(beta-alanyl)-L-histidine hydrolase IR
   L-Carnosine + H2O → Beta-Alanine + L-Histidine  (cytosol)
   Genes: JDLLKACB_01143
2. B alanine pyruvate aminotransferase, EC 2.6.1.18
   Beta-Alanine + Pyruvate ⇌ L-Alanine + Malonate semialdehyde  (cytosol)
   Genes: JDLLKACB_00427

Urea cycle/amino group metabolism
1. Arginase, EC 3.5.3.1
   L-Arginine + H2O → Ornithine + Urea  (cytosol)
   Genes: JDLLKACB_01519 or JDLLKACB_01961

Alternate Carbon and Nitrogen source, Ectoine Metabolism
1. L aspartate semialdehyde dehydrogenase  NADP
   L-Aspartate 4-semialdehyde + H2O + NADP+ → L-Aspartate + 2 H+ + NADPH  (cytosol)
   Genes: JDLLKACB_03090

Cell Envelope Biosynthesis, Cellulose Metabolism
1. Beta glucosidase  periplasmic
   Cellobiose + H2O → 2 D-Glucose  (periplasm)
   Genes: JDLLKACB_03123

Alternate Carbon and Nitrogen source, Nucleotide Metabolism
1. Beta ureidopropionase
   3-Ureidoisobutyrate + H2O + 2 H+ → L-3-Amino-isobutanoate + CO2 + Ammonium  (cytosol)
   Genes: JDLLKACB_00195

Aromatic Compound degradation
1. Benzyl alcohol dehydrogenase, EC 1.1.1.1, 1.1.1.21, 1.1.1.90
   Benzyl alcohol + NAD+ ⇌ Benzaldehyde + H+ + NADH  (cytosol)
2. P-cresol methylhydroxylase / 4-hydroxybenzyl alcohol dehydrogenase(membrane bound, enzyme)
   4-Hydroxy-benzyl alcohol [periplasm] + Menaquinone 8 [cytosol] → 4-Hydroxybenzaldehyde [periplasm] + Menaquinol 8 [cytosol]

ROS Detoxification
1. Catalase, EC 1.11.1.21, 1.11.1.6
   2 Hydrogen peroxide → 2 H2O + O2  (cytosol)
   Genes: JDLLKACB_00701 or JDLLKACB_00823 or JDLLKACB_03435
2. Superoxide dismutase, EC 1.15.1.1
   2 H+ + 2 Superoxide anion → Hydrogen peroxide + O2  (cytosol)
   Genes: JDLLKACB_03128

Other function
1. Choline dehydrogenase  FAD dependent, EC 1.1.99.1
   Choline + FAD → Betaine aldehyde + FADH2  (cytosol)

Sulfite metabolism
1. Cyanide sulfurtransferase, EC 2.8.1.1
   Hydrogen cyanide + Thiosulfate → H+ + Sulfite + Thiocyanate  (cytosol)
   Genes: JDLLKACB_01148 or JDLLKACB_01412 or JDLLKACB_03399
2. 3-Mercaptopyruvate:Cyanide Sulfurtransferase
   Mercaptopyruvate + Sulfite → Pyruvate + Thiosulfate  (cytosol)

Membrane bioenergetics
1. Menaquinol oxidase  71 protons
   2 H+ [cytosol] + Menaquinol 7 [cytosol] + 0.5 O2 [cytosol] → H2O [cytosol] + 2 H+ [extracellular space] + Menaquinone 7 [cytosol]
2. FMN reductase  NADPH dependent
   FMN C17H19N4O9P + H+ + NADPH → Flavin mononucleotide reduced C17H21N4O9P + NADP+  (cytosol)

One carbon pool by folate
1. Dihydrofolate reductase (NAD+), EC 1.5.1.3
   7,8-Dihydrofolate + H+ + NADH → NAD+ + 5,6,7,8-Tetrahydrofolate  (cytosol)
2. Glycine cleavage complex, EC 2.1.2.10
   S Aminomethyldihydrolipoylprotein CH6NS2X + 5,6,7,8-Tetrahydrofolate → Dihydrolipolprotein H2S2X + 5,10-Methylenetetrahydrofolate + Ammonium  (cytosol)
   Genes: JDLLKACB_03476 and JDLLKACB_03477

Phenylacetyl-CoA pathway
1. 1,2-Dihydroxy-1,2-dihydrophenylacetyl-CoA Hydratase/Isomerase/Ketothiolase complex
   1,2-Dihydroxy-1,2-dihydrophenylacetyl-CoA + CoA + 2 H2O → (3S)-3-Hydroxyadipyl-CoA + Acetyl-CoA + Hydrogen + H+  (cytosol)
   Genes: JDLLKACB_02554 and JDLLKACB_02557 and JDLLKACB_03700
2. 3-hydroxyadipyl-CoA dehydrogenase
   (3S)-3-Hydroxyadipyl-CoA → Hydrogen + 3-Oxoadipyl-CoA  (cytosol)

Riboflavin metabolism
1. GTP cyclohydrolase II
   GTP + 3 H2O → 2 5 Diamino 6 hydroxy 4 5 phosphoribosylamino pyrimidine + Formate + 2 H+ + Diphosphate  (cytosol)
   Genes: JDLLKACB_02590 or JDLLKACB_03402
2. Diaminohydroxyphosphoribosylaminopyrimidine deaminase
   2 5 Diamino 6 hydroxy 4 5 phosphoribosylamino pyrimidine + H2O + H+ → 5-Amino-6-(5'-phosphoribosylamino)uracil + Ammonium  (cytosol)
   Genes: JDLLKACB_02592

Inositol Metabolism
1. D-2,3-Diketo 4-deoxy-epi-inositol dehydratase, EC 3.7.1
   D-2,3-Diketo 4-deoxy-epi-inositol + H2O → 2-Deoxy-5-keto-D-gluconic acid + H+  (cytosol)
   Genes: JDLLKACB_00972 and JDLLKACB_00973
2. Methylmalonate-semialdehyde dehydrogenase (malonic semialdehyde), EC 1.2.1.18, 1.2.1.27
   CoA + Malonate semialdehyde + NAD+ → Acetyl-CoA + CO2 + NADH  (cytosol)
   Genes: JDLLKACB_00269 or JDLLKACB_00974

Methane metabolism
1. Formate dehydrogenase, EC 1.2.1.2
   Formate + NAD+ → CO2 + NADH  (cytosol)
   Genes: JDLLKACB_01198

Cholesterol metabolism
1. Farnesyltranstransferase, EC 2.5.1.29
   Farnesyl diphosphate + Isopentenyl diphosphate → Geranylgeranyl diphosphate + Diphosphate  (cytosol)
   Genes: JDLLKACB_01113

Glucan Metabolism
1. Glucan hydrolysis by beta-1,4- and beta-1,3 glucosidase
   Beta-1,3/1,4-glucan (Barley, n=4, Glc beta1->3,4 Glc) + 3 H2O → 4 D-Glucose  (cytosol)
   Genes: JDLLKACB_00683 or JDLLKACB_02246
2. Glucan hydrolysis by beta-1,4- and beta-1,3 glucosidase
   Beta-1,3/1,4-glucan (Barley, n=6, Glc beta1->3,4 Glc) + 5 H2O → 6 D-Glucose  (cytosol)
   Genes: JDLLKACB_00683 or JDLLKACB_02246

Putative Transporters
1. 4-aminobutyrate/glutamate antiport
   4-Aminobutanoate [cytosol] + L-Glutamate [extracellular space] ⇌ 4-Aminobutanoate [extracellular space] + L-Glutamate [cytosol]
   Genes: JDLLKACB_01915

Photorespiration/Glyoxylate Degredation
1. Gylcine dehydrogenase (deamidating)
   Glyoxylate + H+ + NADH + Ammonium → Glycine + H2O + NAD+  (cytosol)
   Genes: JDLLKACB_00497

Glutathione metabolism
1. Glutathione peridoxase, EC 1.11.1.9
   2 Reduced glutathione + Hydrogen peroxide → Oxidized glutathione + 2 H2O  (cytosol)
   Genes: JDLLKACB_01286

Aromatic Compounds Degradation, Toluene Pathway
1. 4-hydroxy-2-oxopentanoate aldolase(p-xylene), EC 4.1.2.n4, 4.1.3.39, 4.1.3.43
   4-Hydroxy-2-oxohexanoic acid → Propanal + Pyruvate  (cytosol)

Heme Degradation
1. Heme oxygenase 1, EC 1.14.99.3
   5 H+ + 3 NADPH + 3 O2 + Protoheme → Biliverdin cytosol + Carbon monoxide + Fe2+ + 3 H2O + 3 NADP+  (cytosol)
   Genes: JDLLKACB_03363

Amino acid metabolism: Valine, Leucine and Isoleucine biosynthesis
1. Ketol-acid reductoisomerase
   (S)-2-Aceto-2-hydroxybutanoate → (R)-3-Hydroxy-3-methyl-2-oxopentanoate  (cytosol)
   Genes: JDLLKACB_01724
2. Ketol-acid reductoisomerase, (R)-2,3-Dihydroxy-3-methylpentanoate forming
   (R)-3-Hydroxy-3-methyl-2-oxopentanoate + H+ + NADPH → (R)-2,3-Dihydroxy-3-methylpentanoate + NADP+  (cytosol)
   Genes: JDLLKACB_01724

Fatty acid elongation
1. B-ketoacyl synthetase (palmitate, n-C16:0), EC 2.3.1.41, 2.3.1.85
   Acetyl-CoA + 20 H+ + 7 Malonyl CoA + 14 NADPH → 7 CO2 + 8 CoA + 6 H2O + Hexadecanoate (n-C16:0) + 14 NADP+  (cytosol)
   Genes: JDLLKACB_01340 or (JDLLKACB_01340 and JDLLKACB_03026) or (JDLLKACB_01340 and JDLLKACB_01535 and JDLLKACB_03026)

Channel-type facilitator
1. Potassium transport out via proton antiport
   H+ [extracellular space] + Potassium [cytosol] → H+ [cytosol] + Potassium [extracellular space]
   Genes: JDLLKACB_02878 or JDLLKACB_02879 or JDLLKACB_02882
2. Cation Diffusion Facilitator (Cdf) Tcdb:2.A.4.2.3
   Zinc [extracellular space] → Zinc [cytosol]
   Genes: JDLLKACB_00985 or JDLLKACB_02070 or JDLLKACB_02116

Laminarine Metabolism
1. Laminaribiase
   H2O + Laminaribiose → 2 D-Glucose  (cytosol)
   Genes: JDLLKACB_00683 or JDLLKACB_02246

Mannan Metabolism
1. Mannase
   H2O + Mannotriose (beta-1,4) → D-Mannose + Mannobiose (beta-1,4)  (cytosol)
2. Mannase
   H2O + Mannobiose (beta-1,4) → 2 D-Mannose  (cytosol)

Energy Production and Conversion
1. Malate dehydrogenase (menaquinone 7 as acceptor)
   L-Malate + Menaquinone 7 → Menaquinol 7 + Oxaloacetate  (cytosol)
   Genes: JDLLKACB_00400
2. D-ribulokinase (reversible)
   ATP + D-Ribulose → ADP + D-Ribulose 5-phosphate + H+  (cytosol)

Cofactor and Prosthetic Group Biosynthesis, Terpenoid backbone biosynthesis
1. 2-C-methyl-D-erythritol 4-phosphate cytidylyltransferase
   2-C-methyl-D-erythritol 4-phosphate + CTP + H+ → 4-(cytidine 5'-diphospho)-2-C-methyl-D-erythritol + Diphosphate  (cytosol)

Nicotinate and nicotinamide metabolism
1. NAPRTase (rev), EC 2.4.2.11
   H+ + Nicotinate + 5-Phospho-alpha-D-ribose 1-diphosphate ⇌ Nicotinate D-ribonucleotide + Diphosphate  (cytosol)
   Genes: JDLLKACB_00064

Biomass and maintenance functions
1. Nucleoside-triphosphatase (ATP), EC 3.6.1.15, 3.6.1.3, 3.6.1.5, 3.6.1.8, 3.6.3.1, 3.6.3.10, 3.6.3.11, 3.6.3.12, 3.6.3.14, 3.6.3.15, 3.6.3.16, 3.6.3.17, 3.6.3.18, 3.6.3.19, 3.6.3.2, 3.6.3.20, 3.6.3.21, 3.6.3.22, 3.6.3.23, 3.6.3.24, 3.6.3.25, 3.6.3.26, 3.6.3.27, 3.6.3.28, 3.6.3.29, 3.6.3.3, 3.6.3.30, 3.6.3.31, 3.6.3.32, 3.6.3.33, 3.6.3.34, 3.6.3.35, 3.6.3.36, 3.6.3.37, 3.6.3.38, 3.6.3.39, 3.6.3.4, 3.6.3.40, 3.6.3.41, 3.6.3.42, 3.6.3.43, 3.6.3.44, 3.6.3.46, 3.6.3.47, 3.6.3.48, 3.6.3.49, 3.6.3.5, 3.6.3.50, 3.6.3.51, 3.6.3.52, 3.6.3.53, 3.6.3.54, 3.6.3.6, 3.6.3.7, 3.6.3.8, 3.6.3.9, 3.6.4.1, 3.6.4.10, 3.6.4.11, 3.6.4.12, 3.6.4.13, 3.6.4.2, 3.6.4.3, 3.6.4.4, 3.6.4.5, 3.6.4.6, 3.6.4.7, 3.6.4.8, 3.6.4.9
   ATP + H2O → ADP + H+ + Phosphate  (cytosol)
   Genes: JDLLKACB_03297 or JDLLKACB_03614
2. ATP maintenance requirement, EC 3.6.1.15, 3.6.1.3, 3.6.1.5
   ATP + H2O → ADP + H+ + Phosphate  (cytosol)

Aromatic Acid Breakdown
1. OPET decarboxylase
   5-Carboxy-2-oxohept-3-enedioate + H+ → 2-Hydroxyhepta-2-4-dienedioate + CO2  (cytosol)
   Genes: JDLLKACB_01713

D-Arginine and D-ornithine metabolism
1. ORNR
   Ornithine → D-Ornithine  (cytosol)

Gluconeogenesis
1. Pyruvate dehydrogenase (lipoamide), EC 1.2.4.1
   H+ + Lipoamide + Pyruvate → S-Acetyldihydrolipoamide + CO2  (cytosol)
   Genes: (JDLLKACB_01345 and JDLLKACB_01378) or (JDLLKACB_01098 and JDLLKACB_01345 and JDLLKACB_01378)
2. Pyruvate dehydrogenase (dihydrolipoamide) reversible, EC 2.3.1.12, 2.3.1.168
   S-Acetyldihydrolipoamide + CoA ⇌ Acetyl-CoA + Dihydrolipoamide  (cytosol)
   Genes: JDLLKACB_01378 or JDLLKACB_01566 or JDLLKACB_02559

Aromatic Compounds Degradation, Phenylacetyl CoA Catabolom
1. Phenethylamine pqq  oxidoreductase  deaminating
   H2O + Phenethylamine + Pyrroloquinoline-quinone → Ammonium + Phenylacetaldehyde + Reduced pyrroloquinoline-quinone  (periplasm)

Glyoxylate Biosynthesis
1. PHCHGS
   L 1 Pyrroline 3 hydroxy 5 carboxylate + H2O + H+ ⇌ L 4 Hydroxyglutamate semialdehyde  (cytosol)

Phenylalanine, tyrosine and tryptophan biosynthesis
1. Phenylalanine racemase
   L-Phenylalanine ⇌ D-phenylalanine + 2 H+  (cytosol)

Aromatic Compounds Degradation, Homogentisate pathway
1. L Phenylalanine tetrahydrobiopterinoxygen oxidoreductase  Tetrahydromonapterin
   O2 + L-Phenylalanine + Tetrahydromonapterin → Dihydromonapterin + H2O + L-Tyrosine  (cytosol)

Pantothenate and CoA biosynthesis
1. PNCDC_1
   H+ + N-Pantothenoylcysteine ⇌ CO2 + Pantetheine  (cytosol)

Inorganic polyphosphates metabolism
1. Polyphosphate utilization  GDP dependent
   47 GDP + Polyphosphate 50 → 47 GTP + Inorganic triphosphate  (cytosol)
2. Polyphosphate kinase  PolyP synthesis
   47 ATP + Inorganic triphosphate ⇌ 47 ADP + Polyphosphate 50  (cytosol)

CoA Biosynthesis
1. 4'-Phosphopantothenate:L-cysteine ligase, EC 6.3.2.5
   D-4'-Phosphopantothenate + ATP + L-Cysteine → N-((R)-4-Phosphopantothenoyl)-L-cysteine + AMP + H+ + Diphosphate  (cytosol)
   Genes: JDLLKACB_03276

Translation
1. Pseudouridylate synthase
   Alpha-D-Ribose 5-phosphate + Uracil → H2O + Pseudouridine 5 phosphate  (cytosol)
   Genes: JDLLKACB_00151 or JDLLKACB_01133

Pyridoxine Metabolism
1. Pyridoxal oxidase, EC 1.4.3.5
   2 Hydrogen peroxide + Pyridoxamine → 2 H2O + Ammonium + 0.5 O2 + Pyridoxal  (cytosol)
   Genes: JDLLKACB_01320

Oxidoreduction of electron transfer metabolites
1. Succinyl-coA reductase (NADPH), EC 1.2.1.76
   H+ + NADPH + Succinyl-CoA ⇌ CoA + NADP+ + Succinic semialdehyde  (cytosol)
   Genes: JDLLKACB_00468

MAL transport
1. SUCMALt
   L-Malate [cytosol] + Succinate [extracellular space] ⇌ L-Malate [extracellular space] + Succinate [cytosol]

Thiamine metabolism
1. Thiaminase, EC 3.5.99.2
   H2O + Thiamin → 4-Amino-5-hydroxymethyl-2-methylpyrimidine + 4-Methyl-5-(2-hydroxyethyl)-thiazole + H+  (cytosol)

Aminosugar metabolism
1. UDP-N-acetyl-D-glucosamine 2-epimerase (Hydrolysis), EC 3.2.1.183, 5.1.3.14, 5.1.3.7
   H2O + UDP-N-acetyl-D-glucosamine ⇌ N-Acetyl-D-mannosamine + H+ + UDP  (cytosol)
   Genes: JDLLKACB_02497 or JDLLKACB_03562

Cell Wall/Membrane/Envelope Metabolism
1. UDP-N-acetylglucosamine 1-carboxyvinyltransferase
   Phosphoenolpyruvate + UDP-N-acetyl-D-glucosamine → Phosphate + UDP-N-acetyl-3-O-(1-carboxyvinyl)-D-glucosamine  (cytosol)
   Genes: JDLLKACB_01680
2. UDP-N-acetylglucosamine-N-acetylmuramyl-(pentapeptide)pyrophosphoryl-undecaprenol N-acetylglucosamine transferase
   Undecaprenyl-diphospho-N-acetylmuramoyl-L-alanyl-gamma-D-glutamyl-L-lysyl-D-alanyl-D-alanine + UDP-N-acetyl-D-glucosamine ⇌ Undecaprenyl-diphospho-N-acetylmuramoyl-(N-acetylglucosamine)-L-alanyl-gamma-D-glutamyl-L-lysyl-D-alanyl-D-alanine + UDP + H+  (cytosol)

Peptidoglycan Metabolism
1. UDP-N-acetylglucosamine-N-acetylmuramyl-(pentapeptide)pyrophosphoryl-undecaprenol N-acetylglucosamine transferase, EC 2.4.1.227
   Undecaprenyl-diphospho-N-acetylmuramoyl-L-alanyl-gamma-D-glutamyl-L-lysyl-D-alanyl-D-alanine + UDP-N-acetyl-D-glucosamine → H+ + Undecaprenyl-diphospho-N-acetylmuramoyl-(N-acetylglucosamine)-L-alanyl-gamma-D-glutamyl-L-lysyl-D-alanyl-D-alanine + UDP  (cytosol)
   Genes: JDLLKACB_01124

Coenzymes and prosthetic groups
1. 4 amino 5 hydroxymethyl 2 methylpyrimidine synthetase
   5-amino-1-(5-phospho-D-ribosyl)imidazole + H2O → 4-Amino-5-hydroxymethyl-2-methylpyrimidine + Glycolaldehyde + 0.5 O2 + Phosphate  (cytosol)